# De Novo Triacylglycerol Biosynthesis TG(18:3(9Z,12Z,15Z)/22:6(4Z,7Z,10Z,13Z,16Z,19Z)/22:5(7Z,10Z,13Z,16Z,19Z)) (PW175908)

Organism: Rattus norvegicus
Category: Metabolic
Propagated by homology from PW026641

## Reactions among these elements
1. Dihydroxyacetone phosphate + NADH => Glycerol 3-phosphate + NAD; catalyst: Glycerol-3-phosphate dehydrogenase [NAD(+)], cytoplasmic
2. α-Linolenoyl-CoA + Glycerol 3-phosphate => Coenzyme A + LysoPA(18:3(9Z,12Z,15Z)/0:0); catalyst: Glycerol-3-phosphate acyltransferase (Gpat2)
3. LysoPA(18:3(9Z,12Z,15Z)/0:0) + Docosahexaenoyl-CoA => Coenzyme A + PA(18:3(9Z,12Z,15Z)/22:6(4Z,7Z,10Z,13Z,16Z,19Z)); catalyst: 1-Acyl-sn-glycerol-3-phosphate acyltransferase
4. PA(18:3(9Z,12Z,15Z)/22:6(4Z,7Z,10Z,13Z,16Z,19Z)) + Water => DG(18:3(9Z,12Z,15Z)/22:6(4Z,7Z,10Z,13Z,16Z,19Z)/0:0) + Phosphate; catalyst: Phosphatidate phosphatase
5. DG(18:3(9Z,12Z,15Z)/22:6(4Z,7Z,10Z,13Z,16Z,19Z)/0:0) + Clupanodonoyl-CoA => TG(18:3(9Z,12Z,15Z)/22:6(4Z,7Z,10Z,13Z,16Z,19Z)/22:5(7Z,10Z,13Z,16Z,19Z)) + Coenzyme A; catalyst: Diacylglycerol O-acyltransferase

## Proteins
Glycerol-3-phosphate dehydrogenase [NAD(+)], cytoplasmic (Gpd1, Q5I0F4)

## Metabolites
Clupanodonoyl-CoA; Coenzyme A; DG(18:3(9Z,12Z,15Z)/22:6(4Z,7Z,10Z,13Z,16Z,19Z)/0:0); Dihydroxyacetone phosphate; Docosahexaenoyl-CoA; Glycerol 3-phosphate; Hydrogen Ion; LysoPA(18:3(9Z,12Z,15Z)/0:0); NAD; NADH; PA(18:3(9Z,12Z,15Z)/22:6(4Z,7Z,10Z,13Z,16Z,19Z)); Phosphate; TG(18:3(9Z,12Z,15Z)/22:6(4Z,7Z,10Z,13Z,16Z,19Z)/22:5(7Z,10Z,13Z,16Z,19Z)); Water; α-Linolenoyl-CoA

## Description
A triglyceride (TG, triacylglycerol, TAG, or triacylglyceride) is an ester derived from glycerol and three fatty acids. Triglycerides are the main constituents of body fat in humans and other animals, as well as vegetable fat. They are also present in the blood to enable the bidirectional transference of adipose fat and blood glucose from the liver, and are a major component of human skin oils. (Wikipedia) De novo biosynthesis of triglycerides is also known as the phosphatidic acid pathway, and it is mainly associated with the liver and adipose tissue. All membrane-localized enzymes are coloured dark green in the image. First, dihydroxyacetone phosphate (or glycerone phosphate) from glycolysis is used by the cytosolic enzyme glycerol-3-phosphate dehydrogenase [NAD(+)] to synthesize sn-glycerol 3-phosphate. Second, the mitochondrial outer membrane enzyme glycerol-3-phosphate acyltransferase esterifies an acyl-group to the sn-1 position of sn-glycerol 3-phosphate to form 1-acyl-sn-glycerol 3-phosphate (lysophosphatidic acid or LPA). The next three steps are localized to the endoplasmic reticulum membrane. The enzyme 1-acyl-sn-glycerol-3-phosphate acyltransferase converts LPA into phosphatidic acid (1,2-diacyl-sn-glycerol 3-phosphate) by esterifying an acyl-group to the sn-2 position of the glycerol backbone. Next, magnesium-dependent phosphatidate phosphatase catalyzes the conversion of phosphatidic acid into diacylglycerol. Last, the enzyme diacylglycerol O-acyltransferase synthesizes triacylglycerol from diacylglycerol and a fatty acyl-CoA.